Organism: Saccharomyces cerevisiae
Category: Metabolic

Summary:
The biosynthesis of cardiolipin (CL) begins in the endoplasmic reticulum. Glycerone phosphate interacts with an NADPH resulting in the release of NADP and glycerol 3-phosphate. Glycerol 3-phosphate reacts with glycerol-3-phosphate O-acyltransferase resulting in the release of 1-acyl-sn-glycerol 3-phosphate (lysophosphatidic acid or LysoPA). The resulting compound reacts with an acyl-CoA via lysophosphatidate acyltransferase, resulting in the release of a phosphatidic acid (PA or 1,2-diacyl-sn-glycerol 3-phosphate). Phosphatidic acid is transported to the mitochondrial outer membrane. Once in, it gets transported into the mitochondrial inner membrane. The phosphatidic acid reacts with cytidine triphosphate through a phosphatidate cytidyltransferase resulting in the release of a CDP-diacylglycerol (CDP-DG). The resulting compound reacts with a glycerol 3-phosphate through a CDP-diacylglycerol-glycerol-3-phosphate 3-phosphatidyltransferase resulting in the release of cytidine monophosphate and phosphatidylglycerophosphate (PGP). PGP reacts with phosphatidylglycerophosphatase GEP4 resulting in the release of phosphatidylglycerol (PG). PG reacts with a CDP-DG through a cardiolipin synthase resulting in the release of CL and cytidine monophosphate. Cardiolipin remodelling begins with the removal of an acyl chain to form 1-monolysocardiolipin (1-MLCL) via the lipase Cld1p. This is followed by the enzyme Taz1p transferring an acyl chain from a phospholipid (e.g. phosphatidylcholine) to reform cardiolipin.

Proteins:
Glycerol-3-phosphate O-acyltransferase 2 (GPT2, P36148); Glycerol-3-phosphate O-acyltransferase 1 (SCT1, P32784); acyl-CoA:lyso-phospholipid acyltransferase (ALE1, Q08548); Probable 1-acyl-sn-glycerol-3-phosphate acyltransferase (SLC1, P33333); Lipase 4 (TGL4, P36165); Lysophosphatidic acid:oleoyl-CoA acyltransferase 1 (LOA1, Q06508); Lipase 5 (TGL5, Q12043); CDP-diacylglycerol--glycerol-3-phosphate 3-phosphatidyltransferase (PGS1, P25578); Phosphatidate cytidylyltransferase, mitochondrial (TAM41, P53230); Phosphatidylglycerophosphatase GEP4, mitochondrial (GEP4, P38812); Protein UPS1, mitochondrial (UPS1, Q05776); Mitochondrial distribution and morphology protein 34 (MDM34, P53083); Phosphatidate cytidylyltransferase (CDS1, P38221); Mitochondrial distribution and morphology protein 35 (MDM35, O60200); Maintenance of mitochondrial morphology protein 1 (MMM1, P41800); Mitochondrial distribution and morphology protein 10 (MDM10, P18409); Mitochondrial distribution and morphology protein 12 (MDM12, Q92328); Cardiolipin synthase (CMP-forming) (CRD1, Q07560); lipase Cldp1 (CENPK1137D_3078, N1P9W4); transacylase Taz1p (CENPK1137D_1833, N1NWI7)

Metabolites:
(2E)-Hexadecenoyl-CoA; 1-MLCL(0:0/12:0/16:0/22:0); 1-palmitoylglycerol 3-phosphate; 2-MLCL(12:0/16:0/22:0/0:0); CDP-DG(12:0/16:0); CDP-DG(16:0/16:0); CL(12:0/16:0/22:0/22:1(11Z)); Coenzyme A; Cytidine monophosphate; Cytidine triphosphate; Glycerol 3-phosphate; Glycerone phosphate; Hydrogen Ion; NADP; NADPH; PA(12:0/16:0); PG(16:0/16:0); PGP(16:0/16:0); Palmityl-CoA; Phosphate; Pyrophosphate; Water

Reactions and transport:
1. Hydrogen Ion + Glycerone phosphate + NADPH => NADP + Glycerol 3-phosphate
2. (2E)-Hexadecenoyl-CoA + Glycerol 3-phosphate => Coenzyme A + 1-palmitoylglycerol 3-phosphate; enzyme: Glycerol-3-phosphate O-acyltransferase (GPT2, SCT1)
3. Palmityl-CoA + 1-palmitoylglycerol 3-phosphate => Coenzyme A + PA(12:0/16:0); enzyme: oleoyl-CoA: lysophosphatidate acyltransferase (LOA1, ALE1, TGL4, SLC1, TGL5)
4. Transport: PA(12:0/16:0) [Mitochondrial Outer Membrane] => PA(12:0/16:0) [Inner Membrane]; transporter: Ups1/Mdm35p heterodimer (UPS1, MDM35)
5. Transport: PA(12:0/16:0) [Endoplasmic Reticulum] => PA(12:0/16:0) [Mitochondrial Outer Membrane]; transporter: ERMES COMPLEX (MMM1, MDM12, MDM10, MDM34)
6. PA(12:0/16:0) + Cytidine triphosphate + Hydrogen Ion => CDP-DG(12:0/16:0) + Pyrophosphate; enzyme: Phosphatidate cytidylyltransferase (CDS1, TAM41); EC 2.7.7.41
7. CDP-DG(12:0/16:0) + Glycerol 3-phosphate => Cytidine monophosphate + PGP(16:0/16:0) + Hydrogen Ion; enzyme: CDP-diacylglycerol--glycerol-3-phosphate 3-phosphatidyltransferase (PGS1); EC 2.7.8.5
8. Water + PGP(16:0/16:0) => PG(16:0/16:0) + Phosphate; enzyme: Phosphatidylglycerophosphatase GEP4, mitochondrial (GEP4); EC 3.1.3.27
9. PG(16:0/16:0) + CDP-DG(16:0/16:0) => Cytidine monophosphate + Hydrogen Ion + CL(12:0/16:0/22:0/22:1(11Z)); enzyme: Cardiolipin synthase (CMP-forming) (CRD1); EC 2.7.8.41
10. CL(12:0/16:0/22:0/22:1(11Z)) => CL(12:0/16:0/22:0/22:1(11Z)) (the change is not specified)
11. CL(12:0/16:0/22:0/22:1(11Z)) => 1-MLCL(0:0/12:0/16:0/22:0); enzyme: lipase Cldp1 (CENPK1137D_3078)
12. 1-MLCL(0:0/12:0/16:0/22:0) => 2-MLCL(12:0/16:0/22:0/0:0)
13. 2-MLCL(12:0/16:0/22:0/0:0) => 2-MLCL(12:0/16:0/22:0/0:0) (the change is not specified)
14. 2-MLCL(12:0/16:0/22:0/0:0) => CL(12:0/16:0/22:0/22:1(11Z)); enzyme: transacylase Taz1p (CENPK1137D_1833)

Pathway: Cardiolipin Biosynthesis CL(12:0/16:0/22:0/22:1(11Z)) (SMP0006484, PW007282)